Cytosolic fatty acid synthesis in an organism or community that the file does not name
Subsystem of S. cerevisiae genome-scale model (desmondlun/MOST), a genome-scale metabolic model of an organism or community that the file does not name. It holds 14 reactions.

- acetyl-CoA + ATP + CO2 ⇌ ADP + malonyl-CoA + phosphate in the cytosol. Acetyl-CoA carboxylase (EC 6.4.1.2), no gene assigned.
- acyl-carrier protein + malonyl-CoA ⇌ coenzyme A + malonyl-[acp] in the cytosol. [Acyl-carrier-protein] malonyltransferase (EC 2.3.1.39), no gene assigned.
- acyl-[acp] + 4 malonyl-[acp] + 8 NADPH → 4 acyl-carrier protein + 4 CO2 + decanoyl-[acp] + 8 NADP(+) in the cytosol. Grouped fatty acid synthesis, cytosolic, no gene assigned.
- acetyl-CoA + acyl-carrier protein ⇌ acyl-[acp] + coenzyme A in the cytosol. [Acyl-carrier-protein] acetyltransferase (EC 2.3.1.38), no gene assigned.
- acyl-[acp] + 5 malonyl-[acp] + 10 NADPH → 5 acyl-carrier protein + 5 CO2 + dodecanoyl-[acp] + 10 NADP(+) in the cytosol. Grouped fatty acid synthesis, cytosolic, no gene assigned.
- acyl-[acp] + 6 malonyl-[acp] + 12 NADPH → 6 acyl-carrier protein + 6 CO2 + myristoyl-[acp] + 12 NADP(+) in the cytosol. Grouped fatty acid synthesis, cytosolic, no gene assigned.
- acyl-[acp] + 6 malonyl-[acp] + 11 NADPH → 6 acyl-carrier protein + 6 CO2 + 11 NADP(+) + tetradecenoyl-[acp] in the cytosol. Grouped fatty acid synthesis, cytosolic, no gene assigned.
- acyl-[acp] + 7 malonyl-[acp] + 14 NADPH → 7 acyl-carrier protein + 7 CO2 + hexadecanoyl-[acp] + 14 NADP(+) in the cytosol. Grouped fatty acid synthesis, cytosolic, no gene assigned.
- acyl-[acp] + 7 malonyl-[acp] + 13 NADPH → 7 acyl-carrier protein + 7 CO2 + 13 NADP(+) + palmitoyl-[acp] in the cytosol. Grouped fatty acid synthesis, cytosolic, no gene assigned.
- acyl-[acp] + 8 malonyl-[acp] + 16 NADPH → 8 acyl-carrier protein + 8 CO2 + 16 NADP(+) + stearoyl-[acp] in the cytosol. Grouped fatty acid synthesis, cytosolic, no gene assigned.
- acyl-[acp] + 8 malonyl-[acp] + 15 NADPH → 8 acyl-carrier protein + 8 CO2 + 15 NADP(+) + oleoyl-[acp] in the cytosol. Grouped fatty acid synthesis, cytosolic, no gene assigned.
- acyl-[acp] + 8 malonyl-[acp] + 14 NADPH → 8 acyl-carrier protein + 8 CO2 + alpha-linolenoyl-[acp] + 14 NADP(+) in the cytosol. Grouped fatty acid synthesis, cytosolic, no gene assigned.
- acyl-[acp] + NAD(+) ⇌ trans-2,3-Dehydroacyl-[acp] + NADH in the cytosol. Enoyl-[acyl-carrier-protein] reductase [NADH] (EC 1.3.1.9), no gene assigned.
- (R)-3-hydroxypalmitoyl-[acp] ⇌ hexadecenoyl-[acp] in the cytosol. 3-hydroxyacyl-[acyl-carrier-protein] dehydrase (EC 4.2.1.61), no gene assigned.